One subsystem of Gordonibacter_pamelaeae_7_10_1_bT_DSM_19378 (opencobra/cobratoolbox), a genome-scale metabolic model of Gordonibacter pamelaeae: 49 reactions and 18 genes.

- ATP + AMP <-> 2 ADP in the cytosol. adenylate kinase (EC 2.7.4.3), encoded by 657308.3.peg.1696.
- AMP + GTP <-> ADP + GDP in the cytosol. adentylate kinase (GTP) (EC 2.7.4.10, 2.7.4.4), encoded by 657308.3.peg.1696.
- GTP + L-aspartate(1-) + IMP -> 2 H+ + phosphate + GDP + N6-(1,2-Dicarboxyethyl)-AMP in the cytosol. adenylosuccinate synthase (EC 6.3.4.4), encoded by 657308.3.peg.824.
- H2O + adenosine 3',5'-bismonophosphate(4-) -> phosphate + AMP in the cytosol. 3',5'-bisphosphate nucleotidase (EC 3.1.3.7, 3.1.3.97), no gene assigned.
- ATP + CMP <-> ADP + CDP in the cytosol. cytidylate kinase (CMP) (EC 2.7.4.14, 2.7.4.25), encoded by 657308.3.peg.1749.
- AMP + CTP <-> ADP + CDP in the cytosol. adenylate kinase (CTP), encoded by 657308.3.peg.1696.
- ATP + CDP <-> ADP + CTP in the cytosol. nucleoside-diphosphate kinase (ATP:CDP) (EC 2.7.4.6), encoded by 657308.3.peg.1821.
- CTP + Reduced thioredoxin -> H2O + dCTP + Oxidized thioredoxin in the cytosol. ribonucleoside-triphosphate reductase (CTP) (EC 1.17.4.2), encoded by 657308.3.peg.1084 or 657308.3.peg.1253 or 657308.3.peg.521.
- AMP + dCTP <-> ADP + dCDP in the cytosol. adenylate kinase (dCTP), encoded by 657308.3.peg.1696.
- ATP + dCMP <-> ADP + dCDP in the cytosol. cytidylate kinase (dCMP) (EC 2.7.4.13, 2.7.4.14, 2.7.4.25), encoded by 657308.3.peg.1749.
- ATP + dCDP <-> ADP + dCTP in the cytosol. nucleoside-diphosphate kinase (ATP:dCDP) (EC 2.7.4.6), encoded by 657308.3.peg.1821.
- ATP + dGMP <-> ADP + dGDP in the cytosol. deoxyguanylate kinase (dGMP:ATP) (EC 2.7.4.12, 2.7.4.13, 2.7.4.8), encoded by 657308.3.peg.2762.
- AMP + dGTP <-> ADP + dGDP in the cytosol. adenylate kinase (dGTP), encoded by 657308.3.peg.1696.
- ATP + dGDP <-> ADP + dGTP in the cytosol. Nucleoside-diphosphate kinase (ATP:dGDP) (EC 2.7.4.6), encoded by 657308.3.peg.1821.
- H2O + dGTP -> triphosphate(5-) + Deoxyguanosine in the cytosol. Nucleoside triphosphate tripolyhydrolase (EC 3.1.5.1), encoded by 657308.3.peg.137 or 657308.3.peg.2370.
- AMP + triphosphate(5-) <-> Diphosphate + ADP in the cytosol. adenylate kinase (Inorganic triphosphate) (EC 2.7.4.3), encoded by 657308.3.peg.1696.
- phosphate + Deoxyuridine <-> 2-Deoxy-D-ribose 1-phosphate + uracil in the cytosol. deoxyuridine phosphorylase (EC 2.4.2.1, 2.4.2.2, 2.4.2.3), encoded by 657308.3.peg.2280.
- H2O + NAD+ + IMP -> H+ + NADH + Xanthosine 5'-phosphate in the cytosol. IMP dehydrogenase (EC 1.1.1.205), encoded by 657308.3.peg.630 and 657308.3.peg.631.
- H2O + ATP + L-glutamine + Xanthosine 5'-phosphate -> 2 H+ + L-glutamate(1-) + AMP + Diphosphate + GMP in the cytosol. GMP synthase (EC 6.3.5.2), encoded by 657308.3.peg.2170 or 657308.3.peg.2799.
- ATP + GMP <-> ADP + GDP in the cytosol. guanylate kinase (GMP:ATP) (EC 2.7.4.8), encoded by 657308.3.peg.2762.
- dATP + GMP <-> GDP + dADP in the cytosol. guanylate kinase (GMPdATP) (EC 2.7.4.8), encoded by 657308.3.peg.2762.
- AMP + dATP <-> ADP + dADP in the cytosol. adenylate kinase (dATP), encoded by 657308.3.peg.1696.
- ATP + dADP <-> ADP + dATP in the cytosol. Nucleoside-diphosphate kinase (ATP:dADP) (EC 2.7.4.6), encoded by 657308.3.peg.1821.
- ATP + dAMP(2-) <-> ADP + dADP in the cytosol. ATP:AMP phosphotransferase Purine metabolism EC:2.7.4.11, encoded by 657308.3.peg.1696.
- H2O + GMP -> phosphate + Guanosine in the cytosol. 5'-nucleotidase (GMP) (EC 3.1.3.5), encoded by 657308.3.peg.2242.
- H2O + Xanthosine 5'-phosphate -> phosphate + xanthosine in the cytosol. 5'-nucleotidase (XMP) (EC 3.1.3.5), encoded by 657308.3.peg.2242.
- phosphate + xanthosine <-> alpha-D-Ribose 1-phosphate + Xanthine in the cytosol. purine-nucleoside phosphorylase (Xanthosine) (EC 2.4.2.-, 2.4.2.1), encoded by 657308.3.peg.2280.
- phosphate + Adenosine <-> alpha-D-Ribose 1-phosphate + Adenine in the cytosol. purine-nucleoside phosphorylase (Adenosine) (EC 2.4.2.1), encoded by 657308.3.peg.2280.
- ATP + GDP <-> GTP + ADP in the cytosol. nucleoside-diphosphate kinase (ATP:GDP) (EC 2.7.4.6), encoded by 657308.3.peg.1821.
- ATP + UDP <-> ADP + UTP in the cytosol. nucleoside-diphosphate kinase (ATP:UDP) (EC 2.7.4.6), encoded by 657308.3.peg.1821.
- ATP + Ammonium + UTP -> 2 H+ + phosphate + ADP + CTP in the cytosol. CTP synthase (NH3) (EC 6.3.4.2), encoded by 657308.3.peg.1777.
- Reduced thioredoxin + UTP -> H2O + dUTP + Oxidized thioredoxin in the cytosol. ribonucleoside-triphosphate reductase (UTP) (EC 1.17.4.2), encoded by 657308.3.peg.1084 or 657308.3.peg.1253 or 657308.3.peg.521.
- AMP + dUTP <-> ADP + dUDP in the cytosol. adenylate kinase (dUTP), encoded by 657308.3.peg.1696.
- ATP + dUDP <-> ADP + dUTP in the cytosol. Nucleoside-diphosphate kinase (ATP:dUDP) (EC 2.7.4.6), encoded by 657308.3.peg.1821.
- ATP + dUMP <-> ADP + dUDP in the cytosol. ATP:dUMP phosphotransferase, encoded by 657308.3.peg.354.
- AMP + UTP <-> ADP + UDP in the cytosol. Uridine triphosphate:AMP phosphotransferase, encoded by 657308.3.peg.1696.
- H2O + dAMP(2-) -> phosphate + 2-deoxyadenosine in the cytosol. 5'-nucleotidase (dAMP) (EC 3.1.3.5, 3.1.3.89), encoded by 657308.3.peg.2242.
- H2O + AMP -> phosphate + Adenosine in the cytosol. 5'-nucleotidase (AMP) (EC 3.1.3.5), encoded by 657308.3.peg.2242.
- ATP + Adenosine -> H+ + AMP + ADP in the cytosol. adenosine kinase (EC 2.7.1.20, 2.7.1.74), no gene assigned.
- H2O + dGMP -> phosphate + Deoxyguanosine in the cytosol. 5'-nucleotidase (dGMP) (EC 3.1.3.5, 3.1.3.89), encoded by 657308.3.peg.2242.
- ATP + Reduced thioredoxin -> H2O + dATP + Oxidized thioredoxin in the cytosol. ribonucleoside-triphosphate reductase (ATP) (EC 1.17.4.2), encoded by 657308.3.peg.1084 or 657308.3.peg.1253 or 657308.3.peg.521.
- GTP + Reduced thioredoxin -> H2O + dGTP + Oxidized thioredoxin in the cytosol. ribonucleoside-triphosphate reductase (GTP) (EC 1.17.4.2), encoded by 657308.3.peg.1084 or 657308.3.peg.1253 or 657308.3.peg.521.
- FADH2 + dUMP + 5,10-Methylenetetrahydrofolate -> 5,6,7,8-Tetrahydrofolate + FAD + dTMP in the cytosol. thymidylate synthase  (Flavin-dependent, NAD), no gene assigned.
- ATP + dTMP -> ADP + dTDP in the cytosol. dTMP kinase (EC 2.7.4.12, 2.7.4.13, 2.7.4.9), no gene assigned.
- AMP + dTTP <-> ADP + dTDP in the cytosol. adenylate kinase (dTTP), encoded by 657308.3.peg.1696.
- ATP + dTDP <-> ADP + dTTP in the cytosol. nucleoside-diphosphate kinase (ATP:dTDP) (EC 2.7.4.6), encoded by 657308.3.peg.1821.
- ATP + UMP <-> ADP + UDP in the cytosol. UMP kinase (EC 2.7.4.14, 2.7.4.22, 2.7.4.4), encoded by 657308.3.peg.354.
- Cytidine + ITP(3-) -> H+ + CMP + IDP(3-) in the cytosol. ITPcytidine 5-phosphotransferase, encoded by 657308.3.peg.1749.
- ATP + IDP(3-) <-> ADP + ITP(3-) in the cytosol. nucleoside-diphosphate kinase (ATP:IDP) (EC 2.7.4.6), encoded by 657308.3.peg.1821.

Genes: 657308.3.peg.1696, 657308.3.peg.824, 657308.3.peg.1777, 657308.3.peg.1749, 657308.3.peg.2762, 657308.3.peg.2280, 657308.3.peg.2170, 657308.3.peg.2799, 657308.3.peg.630, 657308.3.peg.631, 657308.3.peg.1821, 657308.3.peg.2242, 657308.3.peg.137, 657308.3.peg.2370, 657308.3.peg.1084, 657308.3.peg.1253, 657308.3.peg.521, 657308.3.peg.354

Subsystem: Nucleotide interconversion